One subsystem of Lactobacillus taiwanensis strain 111o (Tjmoutinho/Lactobacillus), a genome-scale metabolic model of Lactobacillus taiwanensis: 9 reactions and 9 genes.
The model file names no subsystems; reactions are grouped by the subsystem or pathway that their identifiers have in BiGG, VMH, KEGG or MetaCyc, so a group may be only a fragment of its pathway.

1. Succinate-semialdehyde:NADP+ oxidoreductase, EC 1.2.1.16, 1.2.1.79
   H2O + NADP + 4-Oxobutanoate -> NADPH + Succinate + 2 H+  (cytosol)
   Genes: 508451_._17_._peg_._825

2. N-Acetyl-L-aspartate amidohydrolase, EC 3.5.1.15
   H2O + N-Acetyl-L-aspartate <-> Acetate + L-Aspartate  (cytosol)
   Genes: 508451_._17_._peg_._421

3. L-aspartate:L-glutamine amido-ligase (AMP-forming), EC 6.3.5.4
   H2O + ATP + L-Aspartate + L-Glutamine -> PPi + AMP + L-Glutamate + 2 H+ + L-Asparagine  (cytosol)
   Genes: 508451_._17_._peg_._518

4. L-Glutamate:ammonia ligase (ADP-forming), EC 6.3.1.2
   ATP + NH3 + L-Glutamate -> ADP + Phosphate + L-Glutamine + H+  (cytosol)
   Genes: 508451_._17_._peg_._1450

5. L-Glutamine amidohydrolase, EC 3.5.1.2, 3.5.1.38, 6.3.5.4
   H2O + L-Glutamine -> NH3 + L-Glutamate  (cytosol)
   Genes: 508451_._17_._peg_._49

6. L-Aspartate:2-oxoglutarate aminotransferase, EC 2.6.1.1
   2-Oxoglutarate + L-Aspartate <-> L-Glutamate + Oxaloacetate  (cytosol)
   Genes: 508451_._17_._peg_._1733 or 508451_._17_._peg_._1734

7. L-Aspartate:ammonia ligase (AMP-forming), EC 6.3.1.1, 6.3.5.4
   ATP + NH3 + L-Aspartate -> PPi + AMP + 2 H+ + L-Asparagine  (cytosol)
   Genes: 508451_._17_._peg_._1701

8. Succinate-semialdehyde:NAD+ oxidoreductase, EC 1.2.1.16, 1.2.1.24
   H2O + NAD + 4-Oxobutanoate -> NADH + Succinate + 2 H+  (cytosol)
   Genes: 508451_._17_._peg_._825

9. Carbon-dioxide:ammonia ligase (ADP-forming,carbamate-phosphorylating), EC 6.3.4.16, 6.3.4.16-
   H2O + 2 ATP + CO2 + NH3 <-> 2 ADP + Phosphate + 3 H+ + Carbamoylphosphate  (cytosol)
   Genes: 508451_._17_._peg_._1279

Genes: 508451_._17_._peg_._825, 508451_._17_._peg_._518, 508451_._17_._peg_._421, 508451_._17_._peg_._1701, 508451_._17_._peg_._1450, 508451_._17_._peg_._1279, 508451_._17_._peg_._49, 508451_._17_._peg_._1733, 508451_._17_._peg_._1734

Subsystem: Alanine, aspartate and glutamate metabolism